AGORA2 Lachnoclostridium nov ERR2230109: Glycine, serine, alanine, and threonine metabolism
Organism: Lachnoclostridium nov ERR2230109
11 reactions and 16 genes.
Reactions are grouped by the subsystem they have in other AGORA2 strains.

1. aspartate kinase, irreversible
   L-aspartate + ATP => 4-Phospho-L-aspartate + ADP  (cytoplasm)
   Genes: ERR2230109.contigs.RAST.CDS.2937 or ERR2230109.contigs.RAST.CDS.1885

2. aspartate-semialdehyde dehydrogenase, EC 1.2.1.11
   L-Aspartate 4-semialdehyde + NADP+ + phosphate <=> 4-Phospho-L-aspartate + H+ + NADPH  (cytoplasm)
   Genes: ERR2230109.contigs.RAST.CDS.1993

3. Glycine Hydroxymethyltransferase, Reversible, EC 2.1.2.1
   L-serine + 5,6,7,8-Tetrahydrofolate <=> Glycine + H2O + 5,10-Methylenetetrahydrofolate  (cytoplasm)
   Genes: ERR2230109.contigs.RAST.CDS.2851

4. Threonine Aldolase, EC 4.1.2.5
   L-threonine <=> Acetaldehyde + Glycine  (cytoplasm)
   Genes: ERR2230109.contigs.RAST.CDS.356

5. homoserine dehydrogenase (NADH), EC 1.1.1.3
   L-homoserine + NAD+ <=> L-Aspartate 4-semialdehyde + H+ + NADH  (cytoplasm)
   Genes: ERR2230109.contigs.RAST.CDS.499 or ERR2230109.contigs.RAST.CDS.2800 or ERR2230109.contigs.RAST.CDS.2939

6. homoserine dehydrogenase (NADPH), EC 1.1.1.3
   L-homoserine + NADP+ <=> L-Aspartate 4-semialdehyde + H+ + NADPH  (cytoplasm)
   Genes: ERR2230109.contigs.RAST.CDS.2939 or ERR2230109.contigs.RAST.CDS.2800 or ERR2230109.contigs.RAST.CDS.499

7. 3-Phospho-D-glycerateNAD+ 2-oxidoreductase, EC 1.1.1.95
   3-Phospho-D-glycerate + NAD+ <=> 3-phosphonatooxypyruvate(3-) + H+ + NADH  (cytoplasm)
   Genes: ERR2230109.contigs.RAST.CDS.528 or ERR2230109.contigs.RAST.CDS.205 or ERR2230109.contigs.RAST.CDS.2696 or ERR2230109.contigs.RAST.CDS.220

8. Phosphoserine Transaminase, EC 2.6.1.52
   3-phosphonatooxypyruvate(3-) + L-glutamate => 2-Oxoglutarate + O-Phospho-L-serine  (cytoplasm)
   Genes: ERR2230109.contigs.RAST.CDS.2697

9. sarcosine oxidase, EC 1.5.3.1
   H2O + O2 + Sarcosine => formaldehyde + Glycine + Hydrogen peroxide  (cytoplasm)
   Genes: unknown gene and ERR2230109.contigs.RAST.CDS.569

10. Threonine Synthase, EC 4.2.3.1
   H2O + O-phosphonato-L-homoserine(2-) => phosphate + L-threonine  (cytoplasm)
   Genes: ERR2230109.contigs.RAST.CDS.3020

11. L-Threonine Deaminase, EC 4.3.1.19
   L-threonine => 2-Oxobutanoate + Ammonium  (cytoplasm)
   Genes: ERR2230109.contigs.RAST.CDS.2031

Genes: ERR2230109.contigs.RAST.CDS.1993, ERR2230109.contigs.RAST.CDS.2937, ERR2230109.contigs.RAST.CDS.1885, ERR2230109.contigs.RAST.CDS.2851, ERR2230109.contigs.RAST.CDS.499, ERR2230109.contigs.RAST.CDS.2800, ERR2230109.contigs.RAST.CDS.2939, ERR2230109.contigs.RAST.CDS.528, ERR2230109.contigs.RAST.CDS.205, ERR2230109.contigs.RAST.CDS.2696, ERR2230109.contigs.RAST.CDS.220, ERR2230109.contigs.RAST.CDS.2697, ERR2230109.contigs.RAST.CDS.569, ERR2230109.contigs.RAST.CDS.356, ERR2230109.contigs.RAST.CDS.2031, ERR2230109.contigs.RAST.CDS.3020